One subsystem of Pseudomonas_SEED_model (gregmedlock/psy_recon), a genome-scale metabolic model of an organism or community that the file does not name: 5 reactions and 17 genes.
The model file names no subsystems; reactions are grouped by the subsystem or pathway that their identifiers have in BiGG, VMH, KEGG or MetaCyc, so a group may be only a fragment of its pathway.

1. ATP:glycerol 3-phosphotransferase, EC 2.7.1.30
   ATP + Glycerol <-> ADP + H+ + Glycerol-3-phosphate  (cytosol_0)
   Genes: AAO57624.1 or AAO55913.1

2. Glycerol:NAD+ oxidoreductase, EC 1.1.1.-, 1.1.1.1, 1.1.1.21
   NAD + Glycerol <-> NADH + H+ + D-Glyceraldehyde  (cytosol_0)
   Genes: AAO56199.1 or AAO57736.1 or AAO56449.1 or AAO54859.1 or AAO55699.1

3. D-Glyceraldehyde:NAD+ oxidoreductase, EC 1.2.1.3
   H2O + NAD + D-Glyceraldehyde -> NADH + 2 H+ + Glycerate  (cytosol_0)
   Genes: AAO53646.1 or AAO53962.1 or AAO56553.1 or AAO54270.1 or AAO55399.1 or AAO56175.1

4. ATP:glycerone phosphotransferase, EC 2.7.1.29
   ATP + Glycerone <-> ADP + H+ + Glycerone-phosphate  (cytosol_0)
   Genes: AAO56325.1 or (AAO56672.1 or AAO56671.1)

5. Digalactosyl-diacylglycerol galactohydrolase, EC 3.2.1.22
   H2O + DGDG <-> Galactose + MGDG  (cytosol_0)
   Genes: AAO54419.1

Subsystem: Glycerolipid metabolism